Lactobacillus taiwanensis strain 609u (Tjmoutinho/Lactobacillus): Arginine and proline metabolism
Organism: Lactobacillus taiwanensis
6 reactions and 4 genes.
The model file names no subsystems; reactions are grouped by the subsystem or pathway that their identifiers have in BiGG, VMH, KEGG or MetaCyc, so a group may be only a fragment of its pathway.

- L-Glutamate5-semialdehyde → H2O + H+ + 1-Pyrroline-5-carboxylate in the cytosol. L-glutamate 5-semialdehyde dehydratase (spontaneous), no gene assigned.
- H2O + NADP + gamma-glutamyl-gamma-butyraldehyde → NADPH + 2 H+ + gamma-Glutamyl-GABA in the cytosol. gamma-glutamyl-gamma aminobutyric acid dehydrogenase (EC 1.2.1.-), encoded by 508451_._3_._peg_._1109.
- H2O + N-Acetylornithine ⇌ Acetate + Ornithine in the cytosol. N2-Acetyl-L-ornithine amidohydrolase (EC 3.5.1.14, 3.5.1.16), encoded by 508451_._3_._peg_._41.
- Ornithine + H+ → CO2 + Putrescine in the cytosol. L-ornithine carboxy-lyase (putrescine-forming) (EC 4.1.1.17), encoded by 508451_._3_._peg_._720 or 508451_._3_._peg_._1115.
- H2O + NAD + 4-Aminobutanal → NADH + 2 H+ + GABA in the cytosol. 4-aminobutanal:NAD+ 1-oxidoreductase (EC 1.2.1.-, 1.2.1.19, 1.2.1.3), encoded by 508451_._3_._peg_._1109.
- H2O + NAD + gamma-glutamyl-gamma-butyraldehyde → NADH + 2 H+ + gamma-Glutamyl-GABA in the cytosol. rxn05126 (EC 1.2.1.-), encoded by 508451_._3_._peg_._1109.

Genes: 508451_._3_._peg_._720, 508451_._3_._peg_._1115, 508451_._3_._peg_._1109, 508451_._3_._peg_._41